One subsystem of Path2Models BMID000000140357, a genome-scale metabolic model of Selenomonas ruminantium subsp. lactilytica (strain NBRC 103574 / TAM6421): 1 reaction and 1 gene.
The model assigns no subsystems; reactions are grouped by the KEGG pathway of their KEGG reaction, so a group may be only a fragment of its pathway. Arrows are two-way because the pipeline did not curate directions.

1. Palmitate:CoA ligase (AMP-forming), EC 6.2.1.12, 6.2.1.3
   diphosphate(3-) + AMP + palmitoyl-CoA <-> palmitate + CoA + ATP  (intracellular)
   Genes: SELR_02080

Subsystem: Fatty acid degradation